Folate Metabolism in Brevibacillus agri 5 2
Subsystem of EMBL GEMs Brevibacillus agri 5 2, a genome-scale metabolic model of Brevibacillus agri 5 2. It holds 13 reactions and 12 genes.
The model file names no subsystems; reactions are grouped by the subsystem or pathway that their identifiers have in BiGG, VMH, KEGG or MetaCyc, so a group may be only a fragment of its pathway.

1. Alkaline phosphatase  Dihydroneopterin (AKP1), EC 3.1.3.1
   2-Amino-4-hydroxy-6-(erythro-1,2,3-trihydroxypropyl)dihydropteridine triphosphate + 3 H2O -> Dihydroneopterin + 2 H+ + 3 Phosphate  (cytosol)
   Genes: BA6348_RS06310

2. Glycolaldehyde dehydrogenase (GCALDD), EC 1.2.1.21
   Glycolaldehyde + H2O + Nicotinamide adenine dinucleotide -> Glycolate + 2 H+ + Nicotinamide adenine dinucleotide - reduced  (cytosol)
   Genes: BA6348_RS08410 or BA6348_RS15455 or WP_025843842.1

3. 2-amino-4-hydroxy-6-hydroxymethyldihydropteridine diphosphokinase (HPPK)
   ATP + 2 Amino 4 hydroxy 6 hydroxymethyl 7 8 dihydropteridine -> AMP + H+ + 2 Amino 4 hydroxy 6 hydroxymethyl 7 8 dihydropteridine diphosphate  (cytosol)
   Genes: folK

4. Dihydropteroate synthase (FOLD3), EC 2.5.1.15
   4-Aminobenzoate + 2 Amino 4 hydroxy 6 hydroxymethyl 7 8 dihydropteridine diphosphate -> Dihydropteroate + Diphosphate  (cytosol)
   Genes: WP_035423441.1

5. Methylenetetrahydrofolate dehydrogenase (NADP) (MTHFD), EC 1.5.1.5
   5,10-Methylenetetrahydrofolate + Nicotinamide adenine dinucleotide phosphate <-> 5,10-Methenyltetrahydrofolate + Nicotinamide adenine dinucleotide phosphate - reduced  (cytosol)
   Genes: folD

6. Methenyltetrahydrofolate cyclohydrolase (MTHFC), EC 3.5.4.9
   H2O + 5,10-Methenyltetrahydrofolate <-> 10-Formyltetrahydrofolate + H+  (cytosol)
   Genes: folD or WP_025846885.1

7. Formyltetrahydrofolate deformylase (FTHFD), EC 3.5.1.10
   10-Formyltetrahydrofolate + H2O -> Formate + H+ + 5,6,7,8-Tetrahydrofolate  (cytosol)
   Genes: purU

8. Formate-tetrahydrofolate ligase (FTHFLi), EC 6.3.4.3
   ATP + Formate + 5,6,7,8-Tetrahydrofolate -> 10-Formyltetrahydrofolate + ADP + Phosphate  (cytosol)
   Genes: WP_025846885.1

9. Tetrahydrofolate aminomethyltransferase (THFAT), EC 2.1.2.10
   H2O + 5,10-Methenyltetrahydrofolate -> 5-Formyltetrahydrofolate + H+  (cytosol)
   Genes: WP_025843974.1

10. Aminomethyltransferase (FOMETRi), EC 2.1.2.10
   5-Formyltetrahydrofolate + H+ -> H2O + 5,10-Methenyltetrahydrofolate  (cytosol)
   Genes: WP_025845682.1

11. 5 formethyltetrahydrofolate cyclo ligase (FTHFCL), EC 6.3.3.2
   5-Formyltetrahydrofolate + ATP -> ADP + 5,10-Methenyltetrahydrofolate + Phosphate  (cytosol)
   Genes: WP_025845682.1

12. 5-Formyltetrahydrofolate (GLUFT), EC 2.1.2.5
   5-Formyltetrahydrofolate + L-Glutamate + H+ -> 5,6,7,8-Tetrahydrofolate + N-Formyl-L-glutamate  (cytosol)

13. 5 10 methylenetetrahydrofolatereductase  NADPH (MTHFR3), EC 1.5.1.20
   2 H+ + 5,10-Methylenetetrahydrofolate + Nicotinamide adenine dinucleotide phosphate - reduced -> 5-Methyltetrahydrofolate + Nicotinamide adenine dinucleotide phosphate  (cytosol)
   Genes: BA6348_RS18050

Genes: BA6348_RS06310, WP_035423441.1, WP_025845682.1, purU, WP_025846885.1, BA6348_RS08410, BA6348_RS15455, WP_025843842.1, folK, folD, BA6348_RS18050, WP_025843974.1